One subsystem of Model Exported from COBRA Toolbox (emilpaulitz/PCM), a genome-scale metabolic model of Arabidopsis thaliana: 5 reactions and 1 gene.

1. violaxanthin-neoxanthin isomerase (epoxide-opening), EC 5.3.99.9
   Violaxanthin <-> neoxanthin  (chloroplast)

2. rxn04758, EC 1.14.15.24
   neoxanthin <-> 9'-cis-Neoxanthin  (chloroplast)

3. 9'-cis-Neoxanthin:9-cis-epoxycarotenoid dioxygenase, EC 1.13.11.51
   O2, oxygen + 9'-cis-Neoxanthin <-> Xanthoxin + C25-Allenic-apo-aldehyde  (chloroplast)
   Genes: LOC120070234

4. Xanthoxin transporter, precursor for ABA production
   Xanthoxin [chloroplast] -> Xanthoxin [cytosol]
   Note: 10.1073/pnas.2502160122

Boundary reactions, chloroplast, leaves the system: C25-Allenic-apo-aldehyde.

Subsystem: ABA precursors